AGORA2 Escherichia coli KTE143: Pentose phosphate pathway
Organism: Escherichia coli KTE143
30 reactions and 42 genes.

1. 5-dehydro-D-gluconate reductase (5DGLCNR), EC 1.1.1.69
   5-Dehydro-D-gluconate + H+ + NADPH <-> D-gluconate + NADP+  (cytosol)

2. Gluconate dehydratase (GLCND), EC 4.2.1.39
   D-gluconate -> 2-Dehydro-3-deoxy-D-gluconate + H2O  (cytosol)
   Genes: WP_001571955.1

3. gluconokinase (GNK), EC 2.7.1.12
   ATP + D-gluconate -> 6-Phospho-D-gluconate + ADP + H+  (cytosol)
   Genes: (A1YW_RS04770 or WP_000108330.1) or (WP_000108330.1 or A1YW_RS04770)

4. 6-phosphogluconate dehydratase (EDD), EC 4.2.1.12
   6-Phospho-D-gluconate -> 2-Dehydro-3-deoxy-D-gluconate 6-phosphate + H2O  (cytosol)
   Genes: 1182723.3.2219_2.peg

5. 2-dehydro-3-deoxy-phosphogluconate aldolase (EDA), EC 4.1.2.14
   2-Dehydro-3-deoxy-D-gluconate 6-phosphate -> Glyceraldehyde 3-phosphate + Pyruvate  (cytosol)

6. 2-Deoxy-D-ribose-5-phosphate acetaldehyde-lyase (DRPAr), EC 4.1.2.4
   2-deoxy-D-ribose 5-phosphate(2-) <-> Acetaldehyde + Glyceraldehyde 3-phosphate  (cytosol)
   Genes: A1YW_RS22655

7. Transaldolase (TALA), EC 2.2.1.2
   Glyceraldehyde 3-phosphate + Sedoheptulose 7-phosphate <-> D-Erythrose 4-phosphate + D-Fructose 6-phosphate  (cytosol)
   Genes: 1182723.3.1035_41.peg or 1182723.3.174_41.peg or 1182723.3.2872_41.peg

8. Sedoheptulose 1,7-bisphosphate D-glyceraldehyde-3-phosphate-lyase (FBA3), EC 4.1.2.13
   Sedoheptulose 1,7-bisphosphate <-> Dihydroxyacetone phosphate + D-Erythrose 4-phosphate  (cytosol)
   Genes: A1YW_RS07715 or A1YW_RS11750 or WP_000440772.1

9. Transketolase (TKT2), EC 2.2.1.1
   D-Erythrose 4-phosphate + D-xylulose 5-phosphate(2-) <-> D-Fructose 6-phosphate + Glyceraldehyde 3-phosphate  (cytosol)
   Genes: 1182723.3.2873_42.peg or 1182723.3.3360_42.peg

10. D-xylulose-5-phosphate:thiamin diphosphate glycolaldehydetransferase (TDPGAT)
   H+ + Thiamine diphosphate + D-xylulose 5-phosphate(2-) <-> alpha,beta-Dihydroxyethyl-ThDP + Glyceraldehyde 3-phosphate  (cytosol)
   Genes: WP_000006811.1

11. Transketolase (TKT1), EC 2.2.1.1
   alpha-D-Ribose 5-phosphate + D-xylulose 5-phosphate(2-) <-> Glyceraldehyde 3-phosphate + Sedoheptulose 7-phosphate  (cytosol)
   Genes: 1182723.3.2873_42.peg or 1182723.3.3360_42.peg

12. ATPSedoheptulose 7-phosphate 1-phosphotransferase (PFK_3), EC 2.7.1.11
   ATP + Sedoheptulose 7-phosphate -> ADP + H+ + Sedoheptulose 1,7-bisphosphate  (cytosol)
   Genes: A1YW_RS02090

13. Phosphogluconate Dehydrogenase (GND), EC 1.1.1.351, 1.1.1.44
   6-Phospho-D-gluconate + NADP+ -> CO2 + NADPH + D-ribulose 5-phosphate(2-)  (cytosol)
   Genes: 1182723.3.2406_18.peg

14. Ribulose 5-Phosphate 3-Epimerase (RPE), EC 5.1.3.1
   D-ribulose 5-phosphate(2-) <-> D-xylulose 5-phosphate(2-)  (cytosol)
   Genes: (A1YW_RS05040 or WP_001572031.1 or A1YW_RS04410 or WP_000816280.1) or (WP_001100791.1 or A1YW_RS12025)

15. Ribose-5-Phosphate Isomerase (RPI), EC 5.3.1.6
   alpha-D-Ribose 5-phosphate <-> D-ribulose 5-phosphate(2-)  (cytosol)
   Genes: 1182723.3.4771_40.peg

16. Deoxyribokinase (DRBK), EC 2.7.1.15
   ATP + 2-deoxy-D-ribose -> 2-deoxy-D-ribose 5-phosphate(2-) + ADP + H+  (cytosol)
   Genes: WP_001361088.1 or A1YW_RS02940 or WP_001572147.1

17. 2-Deoxy-D-Ribose 1-Phosphate 1, 5-Phosphomutase Ec:5.4.2.7 (r0570)
   2-Deoxy-D-ribose 1-phosphate <-> 2-deoxy-D-ribose 5-phosphate(2-)  (cytosol)
   Genes: (WP_000816471.1 or A1YW_RS22645 or WP_000090622.1) or A1YW_RS00640

18. glucose 6-phosphate dehydrogenase (G6PDH2)
   D-Glucose 6-phosphate + NADP+ -> 6-phospho-D-glucono-1,5-lactone + H+ + NADPH  (cytosol)
   Genes: A1YW_RS12940 or WP_000301727.1

19. 6-Phosphogluconolactonase (PGL), EC 3.1.1.31
   6-phospho-D-glucono-1,5-lactone + H2O -> 6-Phospho-D-gluconate + H+  (cytosol)
   Genes: 1182723.3.972_32.peg

20. Glucose dehydrogenase (ubiquinone-8 as acceptor), periplasmatic (GLCDepp)
   D-glucose [periplasm] + H2O [periplasm] + Ubiquinone-8 [cytosol] -> D-gluconate [periplasm] + H+ [periplasm] + Ubiquinol-8 [cytosol]

21. beta-D-Glucose:quinone 1-oxoreductase (menaquinone) (GNOXmq)
   beta D-glucose + Menaquinone 8 <-> Gluconolactone + Menaquinol 8  (cytosol)
   Genes: 1182723.3.304_17.peg

22. beta-D-Glucose:quinone 1-oxoreductase (ubiquinone), irreversible (GNOXuqi)
   beta D-glucose + Ubiquinone-8 -> Gluconolactone + Ubiquinol-8  (cytosol)
   Genes: 1182723.3.304_17.peg

23. ATP:Sedoheptulose 1-Phosphotransferase (HMR_9800), EC 2.7.1.3
   Sedoheptulose + ATP <-> Sedoheptulose 1-phosphate + ADP + H+  (cytosol)
   Genes: A1YW_RS01775

24. L-idonate 5-dehydrogenase (IDOND), EC 1.1.1.264
   5-Dehydro-D-gluconate + H+ + NADH <-> L-Idonate + NAD+  (cytosol)

25. Phosphopentomutase (PPM), EC 5.4.2.-, 5.4.2.2, 5.4.2.7
   alpha-D-Ribose 1-phosphate <-> alpha-D-Ribose 5-phosphate  (cytosol)
   Genes: (WP_000816471.1 or A1YW_RS22645 or WP_000090622.1) or A1YW_RS00640

26. Phosphoribosylpyrophosphate Synthetase (PRPPS), EC 2.7.6.1
   ATP + alpha-D-Ribose 5-phosphate <-> AMP + H+ + 5-Phospho-alpha-D-ribose 1-diphosphate  (cytosol)
   Genes: A1YW_RS16465 or WP_001298109.1

27. Ribokinase (RBK), EC 2.7.1.15
   ATP + D-ribose -> ADP + H+ + alpha-D-Ribose 5-phosphate  (cytosol)
   Genes: A1YW_RS02940 or WP_001572147.1 or WP_001361088.1

28. D-Ribulokinase (RBK_D), EC 2.7.1.47
   ATP + D-ribulose -> ADP + H+ + D-ribulose 5-phosphate(2-)  (cytosol)
   Genes: (WP_001570928.1 or A1YW_RS22225) or (WP_001195576.1 or A1YW_RS11715)

29. L-ribulokinase (L-ribulose) (RBK_L1), EC 2.7.1.16
   ATP + L-Ribulose -> ADP + H+ + L-Ribulose 5-phosphate  (cytosol)
   Genes: A1YW_RS22225 or WP_001570928.1

30. Xylulokinase (XYLK), EC 2.7.1.17
   ATP + D-xylulose -> ADP + H+ + D-xylulose 5-phosphate(2-)  (cytosol)
   Genes: A1YW_RS04010